# Cardiolipin Biosynthesis CL(18:1(9Z)/18:4(6Z,9Z,12Z,15Z)/20:5(5Z,8Z,11Z,14Z,17Z)/22:5(7Z,10Z,13Z,16Z,19Z)) (SMP0292538, PW298163)

Organism: Mus musculus
Category: Metabolite Pathway / Metabolic
Propagated by homology from PW216790

## Reactions among these elements
1. Dihydroxyacetone phosphate + NADH => Glycerol 3-phosphate + NAD; enzyme: Glycerol-3-phosphate dehydrogenase [NAD(+)], cytoplasmic (Gpd1)
2. Oleoyl-CoA + Glycerol 3-phosphate => Coenzyme A + LysoPA(18:1(9Z)/0:0); enzyme: Glycerol-3-phosphate acyltransferase (Gpam), glycerol-3-phosphate acyltransferase
3. LysoPA(18:1(9Z)/0:0) + Stearidonoyl-CoA => Coenzyme A + PA(18:1(9Z)/18:4(6Z,9Z,12Z,15Z)); enzyme: 1-Acyl-sn-glycerol-3-phosphate acyltransferase epsilon

## Proteins
Glycerol-3-phosphate dehydrogenase [NAD(+)], cytoplasmic (Gpd1, P13707); Glycerol-3-phosphate dehydrogenase [NAD(+)], cytoplasmic (Gpd1, Q5DTS5); 1-Acyl-sn-glycerol-3-phosphate acyltransferase epsilon (Agpat5, Q9D1E8); 1-acyl-sn-glycerol-3-phosphate acyltransferase epsilon (Agpat5, Q8CGN6); Phosphatidate cytidylyltransferase 2 (Cds2, Q99L43); Phosphatidate cytidylyltransferase 2 (Cds2, Q6NSU1); CDP-diacylglycerol--glycerol-3-phosphate 3-phosphatidyltransferase, mitochondrial (Pgs1, Q8BHF7); CDP-diacylglycerol--glycerol-3-phosphate 3-phosphatidyltransferase, mitochondrial (Pgs1, Q8R4R7); Phosphatidylglycerophosphatase and protein-tyrosine phosphatase 1 (Ptpmt1, Q66GT5); Phosphatidylglycerophosphatase and protein-tyrosine phosphatase 1 (Ptpmt1, Q9D622); Glycerol-3-phosphate acyltransferase; Cardiolipin synthase

## Genes in the diagram
Gpam, Crls1

## Metabolites
Coenzyme A; Cytidine monophosphate; Cytidine triphosphate; Dihydroxyacetone phosphate; Glycerol 3-phosphate; Hydrogen Ion; LysoPA(18:1(9Z)/0:0); NAD; NADH; Oleoyl-CoA; PA(18:1(9Z)/18:4(6Z,9Z,12Z,15Z)); PG(16:0/16:0); Phosphate; Pyrophosphate; Stearidonoyl-CoA; Water

## Description
Cardiolipin (CL) is an important component of the inner mitochondrial membrane where it constitutes about 20% of the total lipid composition. It is essential for the optimal function of numerous enzymes that are involved in mitochondrial energy metabolism (Wikipedia). Cardiolipin biosynthesis occurs mainly in the mitochondria, but there also exists an alternative synthesis route for CDP-diacylglycerol that takes place in the endoplasmic reticulum. This second route may supplement this pathway. All membrane-localized enzymes are coloured dark green in the image. First, dihydroxyacetone phosphate (or glycerone phosphate) from glycolysis is used by the cytosolic enzyme glycerol-3-phosphate dehydrogenase [NAD(+)] to synthesize sn-glycerol 3-phosphate. Second, the mitochondrial outer membrane enzyme glycerol-3-phosphate acyltransferase esterifies an acyl-group to the sn-1 position of sn-glycerol 3-phosphate to form 1-acyl-sn-glycerol 3-phosphate (lysophosphatidic acid or LPA). Third, the enzyme 1-acyl-sn-glycerol-3-phosphate acyltransferase converts LPA into phosphatidic acid (PA or 1,2-diacyl-sn-glycerol 3-phosphate) by esterifying an acyl-group to the sn-2 position of the glycerol backbone. PA is then transferred to the inner mitochondrial membrane to continue cardiolipin synthesis. Fourth, magnesium-dependent phosphatidate cytidylyltransferase catalyzes the conversion of PA into CDP-diacylglycerol. Fifth, CDP-diacylglycerol--glycerol-3-phosphate 3-phosphatidyltransferase synthesizes phosphatidylglycerophosphate (PGP). Sixth, phosphatidylglycerophosphatase and protein-tyrosine phosphatase dephosphorylates PGP to form phosphatidylglycerol (PG). Last, cardiolipin synthase catalyzes the synthesis of cardiolipin by transferring a phosphatidyl group from a second CDP-diacylglycerol to PG. It requires a divalent metal cation cofactor.

## References
PMID 3027100, PMID 3755721, PMID 3015943, PMID 1721057, PMID 16682971, PMID 16141072